# Integrated stress response (ISR) signaling pathway - Mesorhizobium sp. J8
KEGG pathway mesj04156
Organism: Mesorhizobium sp. J8 (Prokaryotes > Bacteria > Alphaproteobacteria > Mesorhizobium)
Projected from a reference pathway through KEGG orthologs, so not all of it need apply to this organism.
Class: Cellular Processes > Cell growth and death

## Genes
* MJ8_00800: molecular chaperone DnaK [K04043]
* MJ8_15160: chaperonin GroEL [K04077; EC 5.6.1.7]
* MJ8_23800: 60 kDa chaperonin 5 [K04077; EC 5.6.1.7]
* MJ8_27550: 60 kDa chaperonin 1 [K04077; EC 5.6.1.7]
* MJ8_46710: 60 kDa chaperonin [K04077; EC 5.6.1.7]
* MJ8_23770: molecular chaperone HtpG [K04079]
* MJ8_40980: hypothetical protein [K07232; EC 4.3.2.7]
* MJ8_43310: hypothetical protein [K07232; EC 4.3.2.7]
* MJ8_57320: hypothetical protein [K07232; EC 4.3.2.7]
